One subsystem of Model Exported from COBRA Toolbox (emilpaulitz/PCM), a genome-scale metabolic model of an organism or community that the file does not name: 11 reactions and 27 genes.

reaction | equation | compartment | EC | gene rule | PMID
(S)-Malate:NADP+ oxidoreductase(oxaloacetate-decarboxylating) | Nicotinamide adenine dinucleotide phosphate + Malate -> Nicotinamide adenine dinucleotide phosphate - reduced + CO2, carbon dioxide + Pyruvate | chloroplast | 1.1.1.40 | LOC120087255 or lcl_NC_052352.1_prot_XP_038884200.1_869 or lcl_NC_052357.1_prot_XP_038900186.1_458 or lcl_NC_052357.1_prot_XP_038900188.1_459 | -
ATP:pyruvate,water phosphotransferase | H2O, water + Adenosine 5-triphosphate + Pyruvate -> Orthophosphate + Adenosine 5-monophosphate + Phosphoenolpyruvate + 2 H+, proton | chloroplast | 2.7.9.2 | GRMZM2G412611_T01.CDS | -
2-phospho-D-glycerate hydro-lyase (phosphoenolpyruvate-forming) | 2-Phosphoglycerate <-> H2O, water + Phosphoenolpyruvate | chloroplast | 4.2.1.11 | LOC120071457 or lcl_NC_052350.1_prot_XP_038879680.1_32 | -
D-Fructose-1,6-bisphosphate 1-phosphohydrolase | H2O, water + Fructose 1,6-bisphosphate -> Orthophosphate + 2 H+, proton + D-Fructose 6-phosphate | chloroplast | 3.1.3.11 | LOC120074274 or LOC120074415 or lcl_NC_052351.1_prot_XP_038883460.1_2097 or lcl_NC_052351.1_prot_XP_038883461.1_2098 | -
(S)-malate:NAD+ oxidoreductase | Nicotinamide adenine dinucleotide + Malate <-> Nicotinamide adenine dinucleotide - reduced + Oxaloacetate + H+, proton | chloroplast | 1.1.1.37 | LOC120071589 | -
D-glyceraldehyde-3-phosphate:NAD+ oxidoreductase (phosphorylating) | Nicotinamide adenine dinucleotide + Orthophosphate + Glyceraldehyde 3-phosphate <-> Nicotinamide adenine dinucleotide - reduced + H+, proton + 3-Phospho-D-glyceroyl phosphate | chloroplast | 1.2.1.12, 1.2.1.59 | LOC120077175 or LOC120087754 | -
D-fructose-1,6-bisphosphate D-glyceraldehyde-3-phosphate-lyase (glycerone-phosphate-forming) | Fructose 1,6-bisphosphate <-> 4 H+, proton + Dihydroxyacetone phosphate + Glyceraldehyde 3-phosphate | chloroplast | 4.1.2.13 | LOC120068269 or LOC120088277 or lcl_NC_052358.1_prot_XP_038901391.1_1934 or lcl_NC_052360.1_prot_XP_038875914.1_859 | -
D-glyceraldehyde-3-phosphate aldose-ketose-isomerase | Glyceraldehyde 3-phosphate <-> Dihydroxyacetone phosphate | chloroplast | 5.3.1.1 | LOC120089284 or lcl_NC_052358.1_prot_XP_038902633.1_1892 | -
ATP:3-phospho-D-glycerate 1-phosphotransferase | Adenosine 5-triphosphate + 3-Phosphoglycerate <-> Adenosine 5-diphosphate + 3-Phospho-D-glyceroyl phosphate | chloroplast | 2.7.2.3 | LOC120088434 or lcl_NC_052353.1_prot_XP_038888438.1_1997 or lcl_NC_052353.1_prot_XP_038888461.1_1998 or lcl_NC_052358.1_prot_XP_038901653.1_939 | -
alpha-D-Glucose 6-phosphate ketol-isomerase | alpha-D-Glucose 6-phosphate <-> D-Fructose 6-phosphate | chloroplast | 5.3.1.9 | LOC120075958 or lcl_NC_052352.1_prot_XP_038885647.1_913 | -
D-phosphoglycerate 2,3-phosphomutase | 2-Phosphoglycerate <-> 3-Phosphoglycerate | chloroplast | 5.4.2.11, 5.4.2.12 | LOC120075446 | -

Genes: LOC120087255, lcl_NC_052352.1_prot_XP_038884200.1_869, lcl_NC_052357.1_prot_XP_038900186.1_458, lcl_NC_052357.1_prot_XP_038900188.1_459, LOC120071589, LOC120071457, lcl_NC_052350.1_prot_XP_038879680.1_32, LOC120074274, LOC120074415, lcl_NC_052351.1_prot_XP_038883460.1_2097, lcl_NC_052351.1_prot_XP_038883461.1_2098, LOC120089284, lcl_NC_052358.1_prot_XP_038902633.1_1892, LOC120077175, LOC120087754, LOC120068269, LOC120088277, lcl_NC_052358.1_prot_XP_038901391.1_1934, lcl_NC_052360.1_prot_XP_038875914.1_859, LOC120088434, lcl_NC_052353.1_prot_XP_038888438.1_1997, lcl_NC_052353.1_prot_XP_038888461.1_1998, lcl_NC_052358.1_prot_XP_038901653.1_939, LOC120075446, LOC120075958, lcl_NC_052352.1_prot_XP_038885647.1_913, GRMZM2G412611_T01.CDS

Subsystem: MetaCyc:gluconeogenesis I